1496.3131.PATRIC.KEGGprot.bhi (csbl/cdifficile_diet_interactions): Glucosinolate biosynthesis
Organism: an organism or community that the file does not name
6 reactions and 1 gene.
The model file names no subsystems; reactions are grouped by the subsystem or pathway that their identifiers have in BiGG, VMH, KEGG or MetaCyc, so a group may be only a fragment of its pathway.
Gene identifiers with a prefix, such as cdf:CD630_09900, appear to be sequence matches in KEGG and can belong to other species.

1. 2-(2'-methylthio)ethylmalate hydroxymutase (rxn13975_c), EC 5.4.4.-
   2-(2'-Methylthio)ethylmalate ⇌ 3-(2'-Methylthio)ethylmalate  (cytosol)
   Genes: cdf:CD630_09900

2. 2-(3'-methylthio)heptylmalate hydroxymutase (rxn14156_c), EC 5.4.4.-
   2-(7'-Methylthio)heptylmalate ⇌ 3-(7'-Methylthio)heptylmalate  (cytosol)
   Genes: cdf:CD630_09900

3. 2-(3'-methylthio)butylmalate hydroxymutase (rxn14059_c), EC 5.4.4.-
   2-(4'-Methylthio)butylmalate ⇌ 3-(4'-Methylthio)butylmalate  (cytosol)
   Genes: cdf:CD630_09900

4. 2-(3'-methylthio)pentylmalate hydroxymutase (rxn14278_c), EC 5.4.4.-
   2-(5'-Methylthio)pentylmalate ⇌ 3-(5'-Methylthio)pentylmalate  (cytosol)
   Genes: cdf:CD630_09900

5. 2-(3'-methylthio)hexylmalate hydroxymutase (rxn13995_c), EC 5.4.4.-
   2-(6'-Methylthio)hexylmalate ⇌ 3-(6'-Methylthio)hexylmalate  (cytosol)
   Genes: cdf:CD630_09900

6. 2-(3'-methylthio)propylmalate hydroxymutase (rxn14248_c), EC 5.4.4.-
   2-(3'-Methylthio)propylmalate ⇌ 3-(3'-Methylthio)propylmalate  (cytosol)
   Genes: cdf:CD630_09900